blankName (saracardoso/Metabolic_Models): Tyrosine metabolism
Organism: Homo sapiens
53 reactions and 40 genes.

1. MAR04681, EC 4.1.1.28
   H+ + phenylalanine -> CO2 + phenethylamine  (cytosol)
   Genes: DDC Closed in the default model.

2. MAR04682, EC 1.4.3.4, 1.4.3.21
   H2O + O2 + phenethylamine -> H+ + H2O2 + NH3 + phenylacetaldehyde  (cytosol)
   Genes: AOC1 or MAOB or AOC3 or AOC2 or MAOA Closed in the default model.

3. MAR04683, EC 1.2.1.5, 1.2.1.39
   H2O + NAD+ + phenylacetaldehyde -> 2 H+ + NADH + phenylacetate  (cytosol)
   Genes: ALDH3B1 or ALDH3A1 or ALDH3B2 or ALDH1A3
   Evidence: PMID 15230339 Closed in the default model.

4. MAR04686, EC 1.2.1.5
   2 H+ + NADPH + phenylacetate -> H2O + NADP+ + phenylacetaldehyde  (cytosol)
   Genes: ALDH3B1 or ALDH3A1 or ALDH3B2 or ALDH1A3
   Evidence: PMID 17379813, 18621017 Closed in the default model.

5. Formation of Tyraminium (MAR11224)
   H+ + NADPH + O2 + phenethylamine -> H2O + NADP+ + tyramine  (cytosol)
   Evidence: PMID 23683503 Closed in the default model.

6. MAR08535, EC 2.8.2.1
   PAPS + tyramine -> H+ + PAP + tyramine-O-sulfate  (cytosol)
   Genes: SULT1A1 or SULT1A2 or SULT1A4 or SULT1A3 Closed in the default model.

7. Formation of Dopamine (MAR11225)
   H+ + NADPH + O2 + tyramine -> dopamine + H2O + NADP+  (cytosol)
   Evidence: PMID 23683503 Closed in the default model.

8. MAR07689, EC 2.8.2.1
   dopamine + PAPS -> dopamine-3-O-sulfate + H+ + PAP  (cytosol)
   Genes: SULT1A1 or SULT1A2 or SULT1A4 or SULT1A3

9. Dopamine 4-O-Sulfotransferase (MAR12001), EC 2.8.2.1
   dopamine + PAPS -> H+ + PAP + Dopamine 4-O-Sulphate  (cytosol)
   Genes: SULT1A1 or SULT1A3
   Evidence: PMID 23683503

10. Dopamine 4-O-Glucuronidation (MAR12002), EC 2.4.1.17
   dopamine + UDP-glucuronate -> H+ + UDP + Dopamine-4-O-Glucuronide  (cytosol)
   Genes: (CHPF and CHSY1) or CSGALNACT1 or CSGALNACT2 or CHSY3
   Evidence: PMID 19116261 Closed in the default model.

11. Dopamine 3-O-Glucuronidation (MAR12003), EC 2.4.1.17
   dopamine + UDP-glucuronate -> H+ + UDP + Dopamine-3-O-Glucuronide  (cytosol)
   Genes: (CHPF and CHSY1) or CSGALNACT1 or CSGALNACT2 or CHSY3
   Evidence: PMID 23683503 Closed in the default model.

12. Tyrosinase: Dopamine Oxidation (MAR12004), EC 1.14.18.1
   2 dopamine + O2 -> 2 dopamine-O-quinone + 2 H2O  (cytosol)
   Genes: TYR
   Evidence: PMID 10563835 Closed in the default model.

13. Dopamine-O-Quinone Cysteine Addition (MAR12018)
   cysteine + dopamine-O-quinone -> 5-S-Cysteinyldopamine  (cytosol)
   Evidence: PMID 9952424 Closed in the default model.

14. MAR04702, EC 4.1.1.-
   homogentisate + NADPH + O2 -> CO2 + gentisate aldehyde + H2O + NADP+  (cytosol)

15. MAR04703, EC 1.2.1.29
   gentisate aldehyde + H2O + NAD+ -> 2,5-dihydroxybenzoate + 2 H+ + NADH  (cytosol)
   Genes: AOX1
   Evidence: PMID 11569919, 16143537

16. MAR04704, EC 1.2.3.1
   gentisate aldehyde + H2O + O2 -> 2,5-dihydroxybenzoate + H+ + H2O2  (cytosol)
   Genes: AOX1
   Evidence: PMID 11569919, 16143537 Closed in the default model.

17. MAR07701, EC 1.11.1.-, 1.6.3.1
   H+ + NADPH + O2 -> H2O2 + NADP+  (cytosol)
   Genes: DUOX1 or DUOX2 Closed in the default model.

18. MAR08094
   noradrenaline + PAPS -> H+ + norepinephrine sulfate + PAP  (cytosol)
   Genes: SULT1A3

19. MAR08529, EC 1.4.3.6, 1.4.3.21, 1.4.3.22
   H2O + methylamine + O2 -> formaldehyde + H+ + H2O2 + NH3  (cytosol)
   Genes: AOC1 or AOC3 or AOC2 Closed in the default model.

20. MAR03935, EC 4.4.1.22
   formaldehyde + GSH <-> hydroxymethylglutathione  (cytosol)
   Genes: HMGCL

21. MAR08530, EC 1.1.1.1
   formaldehyde + GSH + NAD+ <-> formylglutathione + H+ + NADH  (cytosol)
   Genes: ADHFE1 or ADH6 or ADH1A or ADH7 or ADH1B or ADH5 or ADH4 or ADH1C

22. MAR08534, EC 2.8.2.1
   PAPS + triiodothyronine -> 3,5,3-triiodothyronine-4-sulfate + H+ + PAP  (cytosol)
   Genes: SULT1A1 or SULT1A2 or SULT1A4 or SULT1A3 Closed in the default model.

23. MAR08537, EC 1.14.16.2
   O2 + tetrahydrobiopterin + tyrosine -> 4alpha-hydroxytetrahydrobiopterin + L-dopa  (cytosol)
   Genes: TH Closed in the default model.

24. MAR08542, EC 1.14.18.1
   2 L-dopa + O2 -> 2 H2O + 2 L-dopaquinone  (cytosol)
   Genes: TYR Closed in the default model.

25. MAR08541, EC 1.14.18.1
   O2 + 2 tyrosine -> 2 L-dopa  (cytosol)
   Genes: TYR Closed in the default model.

26. Methylamine Oxidase (MAR01515), EC 1.4.3.6
   H2O + methylamine + O2 -> formaldehyde + H2O2 + NH4+  (cytosol)
   Genes: AOC1 or AOC3 or AOC2
   Evidence: PMID 11136547, 14715500, 9131641 Closed in the default model.

27. Acetylation of Tyrosine (MAR11458), EC 2.3.1.1
   acetyl-CoA + tyrosine -> CoA + H+ + N-Acetyl-Tyrosine  (mitochondria)
   Evidence: PMID 7705801, 2507878, 11005799 Closed in the default model.

28. Alternative Route for Formation of Succinylacetone, from Fumarylacetoacetate (MAR11462)
   fumarylacetoacetate + H+ + NADH -> NAD+ + Succinyl-Acetoacetate  (cytosol)
   Evidence: PMID 270706, 8790725, 12052898, 16448836, 7246125, 8776026

29. Alternative Route for Formation of Succinylacetone, from Succinyl-Acetoacetate (MAR11464)
   H+ + Succinyl-Acetoacetate -> CO2 + Succinylacetone  (cytosol)
   Evidence: PMID 270706, 8790725, 12052898, 16448836, 7246125, 8776026

30. Alternative Route for Formation of Succinylacetone, from Maleylacetoacetate (MAR11463)
   4-maleylacetoacetate + H+ + NADH -> NAD+ + Succinyl-Acetoacetate  (cytosol)
   Evidence: PMID 270706, 8790725, 12052898, 16448836, 7246125, 8776026 Closed in the default model.

31. Formation of Vanilpyruvic Acid from Vanilalanine (MAR11467), EC 2.6.1.2
   3-O-methyldopa + AKG -> glutamate + Vanilpyruvic Acid  (cytosol)
   Genes: GPT2 or GPT Closed in the default model.

32. Formation of Vanil-Lactate (MAR11468)
   H+ + NADH + Vanilpyruvic Acid -> NAD+ + Vanil-Lactate  (cytosol) Closed in the default model.

33. Acetylation of 3-Methoxy-Tyrosine (MAR11470)
   acetyl-CoA + 3-O-methyldopa -> CoA + H+ + N-Acetylvanilalanine  (mitochondria) Closed in the default model.

34. 3, 4-Dihydroxyphenylethanol:NADP+ Reductase (MAR12005), EC 1.1.1.2
   3,4-dihydroxyphenylacetaldehyde + H+ + NADPH -> NADP+ + 3,4-Dihydroxyphenylethanol  (cytosol)
   Genes: AKR1A1
   Evidence: PMID 10797558

35. Gamma-Glutamyltransferase (MAR12014), EC 2.3.2.2
   H2O + 5-S-glutathionyl-L-dopa <-> glutamate + 5-S-Cysteinylglycine Dopa  (extracellular)
   Genes: GGT5
   Evidence: PMID 9195564

36. Cysteinylglycine Dipeptidase (MAR12015)
   H2O + 5-S-Cysteinylglycine Dopa -> glycine + 5-S-cysteinyldopa  (extracellular)
   Evidence: PMID 9195564 Closed in the default model.

37. MAR04685, EC 1.2.1.5, 1.2.1.39
   H2O + NAD+ + phenylacetaldehyde -> 2 H+ + NADH + phenylacetate  (mitochondria)
   Genes: ALDH3B1 or ALDH3A1 or ALDH3B2 or ALDH1A3
   Evidence: PMID 15230339 Closed in the default model.

38. MAR04687, EC 1.2.1.5
   2 H+ + NADPH + phenylacetate -> H2O + NADP+ + phenylacetaldehyde  (mitochondria)
   Genes: ALDH3B1 or ALDH3A1 or ALDH3B2 or ALDH1A3
   Evidence: PMID 17379813, 18621017 Closed in the default model.

39. MAR06988, EC 1.11.1.8
   2 H+ + H2O2 + 2 iodide -> 2 H2O + iodine  (cytosol)
   Genes: TPO

40. MAR08543, EC 1.11.1.8
   3-iodo-L-tyrosine + iodine -> 3,5-diiodo-L-tyrosine + H+ + iodide  (cytosol)
   Genes: TPO

41. MAR08544, EC 1.11.1.8
   iodine + tyrosine -> 3-iodo-L-tyrosine + H+ + iodide  (cytosol)
   Genes: TPO

42. MAR08533, EC 1.14.18.1
   2 2-carboxy-2,3-dihydro-5,6-dihydroxyindole + O2 -> 2 H2O + 2 L-dopachrome  (cytosol)
   Genes: TYR Closed in the default model.

43. MAR09733
   H+ + L-dopachrome -> CO2 + 5,6-dihydroxyindole  (cytosol) Closed in the default model.

44. MAR09734, EC 1.14.18.1
   O2 + 2 5,6-dihydroxyindole -> 2 H2O + 2 indole-5,6-quinone  (cytosol)
   Genes: TYR Closed in the default model.

45. MAR08540
   5,6-dihydroxyindole-2-carboxylate + O2 + indole-5,6-quinone -> H2O + eumelanin  (cytosol) Closed in the default model.

46. RE3198C (MAR03599)
   H+ + L-dopachrome + NADH -> 2-carboxy-2,3-dihydro-5,6-dihydroxyindole + NAD+  (cytosol)
   Evidence: PMID 11744399 Closed in the default model.

47. L-Dopachrome Decarboxylation (MAR12012)
   H+ + L-dopachrome -> CO2 + dopaminochrome  (cytosol)
   Evidence: PMID 23683503 Closed in the default model.

48. 2, 3-Dihydro-1H-Indole-5, 6-Dione Tautomerization (MAR12022)
   2,3-Dihydro-1H-Indole-5,6-Dione <-> dopaminochrome  (cytosol)

49. Tyrosinase: 5, 6-Dihydroxyindole Oxygen Oxidoreductase (MAR12024), EC 1.14.18.1
   2 dopaminochrome + O2 -> 2 H2O + 2 indole-5,6-quinone  (cytosol)
   Genes: TYR
   Evidence: PMID 24548101 Closed in the default model.

50. Leukoaminochrome Autoxidation (MAR12019)
   leukoaminochrome + O2 -> H2O2 + 2,3-Dihydro-1H-Indole-5,6-Dione  (cytosol)
   Evidence: PMID 22966478

51. Dt-Diaphorase: NADP Quinone Oxireductase (MAR12020)
   H+ + NADPH + 2,3-Dihydro-1H-Indole-5,6-Dione -> leukoaminochrome + NADP+  (cytosol)
   Genes: NQO1
   Evidence: PMID 22966478

52. Dt-Diaphorase: NAD Quinone Oxireductase (MAR12021)
   H+ + NADH + 2,3-Dihydro-1H-Indole-5,6-Dione -> leukoaminochrome + NAD+  (cytosol)
   Genes: NQO1
   Evidence: PMID 22966478

53. 2, 3-Dihydro-1H-Indole-5, 6-Dione Glutathione Conjugation (MAR12023), EC 2.5.1.18
   GSH + 2,3-Dihydro-1H-Indole-5,6-Dione -> 4-S-Glutathionyl-5,6-Dihydroxyindoline  (cytosol)
   Genes: GSTM2
   Evidence: PMID 24548101 Closed in the default model.

Genes: HMGCL, DDC, AOC1, MAOB, AOC3, AOC2, MAOA, ALDH3B1, ALDH3A1, ALDH3B2, ALDH1A3, AOX1, TPO, SULT1A1, SULT1A2, SULT1A4, SULT1A3, DUOX1, DUOX2, ADHFE1, ADH6, ADH1A, ADH7, ADH1B, ADH5, ADH4, ADH1C, TYR, TH, GPT2, GPT, CHPF, CHSY1, CSGALNACT1, CSGALNACT2, CHSY3, AKR1A1, GGT5, NQO1, GSTM2